2702.473 (emmamglass/bacterialvaginosis_interactions): Phenylalanine metabolism
Organism: Gardnerella vaginalis
7 reactions and 8 genes.
The model file names no subsystems; reactions are grouped by the subsystem or pathway that their identifiers have in BiGG, VMH, KEGG or MetaCyc, so a group may be only a fragment of its pathway.
Identifiers like soh:D1869_14870 are KEGG genes, often of other species, which seem to stand in for this genome's matching genes.

reaction | equation | compartment | EC | gene rule | PMID
trans-Cinnamate,NADH:oxygen oxidoreductase (2,3-hydroxylating) | O2 + (E)-Cinnamate + NADH + H+ -> cis-3-(3-Carboxyethenyl)-3,5-cyclohexadiene-1,2-diol + NAD | cytosol | 1.14.12.19 | soh:D1869_14870 | -
3-phenylpropanoate,NADH:oxygen oxidoreductase (2,3-hydroxylating) | Phenylpropanoate + NADH + O2 + H+ -> cis-3-(3-carboxyethyl)-3,5-cyclohexadiene-1,2-diol + NAD | cytosol | 1.14.12.19 | soh:D1869_14870 | -
Phenylalanine Transaminase | L-Glutamate + Phenylpyruvate <-> 2-Oxoglutarate + L-Phenylalanine | cytosol | 2.6.1.1, 2.6.1.5, 2.6.1.57 | gva:HMPREF0424_0235 or gva:HMPREF0424_1220 | -
Phenylpyruvate keto-enol-isomerase | Phenylpyruvate <-> enol-Phenylpyruvate | cytosol | 5.3.2.1 | tee:Tel_09965 | -
2-phenylacetamide amidohydrolase | 2-Phenylacetamide + H2O + H+ <-> NH3 + PACT | cytosol | 3.5.1.4 | lagg:B0E33_10030 | -
Phenylacetate-Coa Ligase | PACT + ATP + CoA -> Phenylacetyl-CoA + PPi + AMP + 2 H+ | cytosol | 6.2.1.30 | dwd:DSCW_47150 or dba:Dbac_1405 | -
Acetaldehyde Dehydrogenase (Acetylating) | Acetaldehyde + NAD + CoA <-> NADH + Acetyl-CoA + H+ | cytosol | 1.2.1.10 | gva:HMPREF0424_0254 | -